Reactions with no subsystem in Lactiplantibacillus plantarum (part 2 of 2)
Subsystem of Lactobacillus plantarum strain SF2A35B (Tjmoutinho/Lactobacillus), a genome-scale metabolic model of Lactiplantibacillus plantarum. It holds 286 reactions and 246 genes.

144. 12-methyl-tetra-decanoyl-ACP:malonyl-[acyl-carrier-protein] C-acyltransferase (decarboxylating), EC 2.3.1.0
   Malonyl-acyl-carrierprotein- + 12-methyl-tetra-decanoyl-ACP -> CO2 + ACP + 14-methyl-3-oxo-hexa-decanoyl-ACP  (cytosol)
   Genes: (1590_._174_._peg_._651 or 1590_._174_._peg_._999) and 1590_._174_._peg_._647

145. 14-methyl-3-oxo-hexa-decanoyl-ACP:NADP+ oxidoreductase, EC 1.1.1.0
   NADPH + H+ + 14-methyl-3-oxo-hexa-decanoyl-ACP -> NADP + 14-methyl-3-hydroxy-hexa-decanoyl-ACP  (cytosol)

146. 14-methyl-3-hydroxy-hexa-decanoyl-ACP hydro-lyase, EC 4.2.1.0
   14-methyl-3-hydroxy-hexa-decanoyl-ACP -> H2O + 14-methyl-trans-hexa-dec-2-enoyl-ACP  (cytosol)

147. 14-methyl-trans-hexa-dec-2-enoyl-ACP:NAD+ oxidoreductase (A-specific), EC 1.3.1.0
   NADH + H+ + 14-methyl-trans-hexa-dec-2-enoyl-ACP -> NAD + 14-methyl-hexa-decanoyl-ACP  (cytosol)
   Genes: 1590_._174_._peg_._641

148. DNA replication
   -> DNA replication  (cytosol)
   Genes: 1590_._174_._peg_._1062 and 1590_._174_._peg_._1063 and 1590_._174_._peg_._1072 and 1590_._174_._peg_._1430 and 1590_._174_._peg_._1437 and 1590_._174_._peg_._1712 and 1590_._174_._peg_._1714 and 1590_._174_._peg_._1715 and 1590_._174_._peg_._1718 and 1590_._174_._peg_._1719 and 1590_._174_._peg_._2165 and 1590_._174_._peg_._2267 and 1590_._174_._peg_._2282 and 1590_._174_._peg_._2322 and 1590_._174_._peg_._3129 and 1590_._174_._peg_._3136 and 1590_._174_._peg_._3137 and 1590_._174_._peg_._3146 and 1590_._174_._peg_._448

149. ATP:guanidinoethyyl-methyl-phosphate phosphotransferase, EC 2.7.3.7
   ATP + Guanidinoethyl methyl phosphate <-> ADP + H+ + N'-Phosphoguanidinoethyl methyl phosphate  (cytosol)
   Genes: 1590_._174_._peg_._899

150. ATP:D-ribose-5-phosphate 1-phosphotransferase, EC 2.7.1.18
   ATP + H+ + ribose-5-phosphate <-> ADP + Ribose 1,5-bisphosphate  (cytosol)
   Genes: 1590_._174_._peg_._1052

151. isohexadecanoyl-phosphatidate cytidylyltransferase, EC 2.7.7.41
   CTP + 1,2-diisohexadecanoyl-sn-glycerol 3-phosphate <-> PPi + H+ + CDP-1,2-diisohexadecanoylglycerol  (cytosol)
   Genes: 1590_._174_._peg_._3017

152. rxn03463, EC 2.4.99.8
   CMP-N-acetylneuraminate + GT1a <-> CMP + H+ + GQ1  (cytosol)
   Genes: 1590_._174_._peg_._2255

153. Lactose galactohydrolase, EC 3.2.1.108, 3.2.1.23
   H2O + LACT <-> D-Glucose + Galactose  (cytosol)
   Genes: 1590_._174_._peg_._881 or 1590_._174_._peg_._873 or 1590_._174_._peg_._882 or 1590_._174_._peg_._873

154. Maltodextrin glucosidase (maltopentaose)
   H2O + Maltopentaose <-> D-Glucose + Maltotetraose  (cytosol)
   Genes: 1590_._174_._peg_._2363 or 1590_._174_._peg_._2368 or 1590_._174_._peg_._2382

155. Maltodextrin glucosidase (maltohexaose)
   H2O + Maltohexaose <-> D-Glucose + Maltopentaose  (cytosol)
   Genes: 1590_._174_._peg_._2363 or 1590_._174_._peg_._2368 or 1590_._174_._peg_._2382

156. Maltodextrin glucosidase (maltotetraose)
   H2O + Maltotetraose <-> D-Glucose + Amylotriose  (cytosol)
   Genes: 1590_._174_._peg_._2363 or 1590_._174_._peg_._2368 or 1590_._174_._peg_._2382

157. D-glucose aldose-ketose-isomerase, EC 5.3.1.5
   D-Glucose <-> D-Fructose  (cytosol)
   Genes: 1590_._174_._peg_._2768

158. ATP:D-fructose 6-phosphotransferase, EC 2.7.1.1, 2.7.1.4
   ATP + D-Fructose <-> ADP + H+ + D-fructose-6-phosphate  (cytosol)
   Genes: 1590_._174_._peg_._2372

159. ITP:D-fructose-6-phosphate 1-phosphotransferase, EC 2.7.1.11
   ITP + D-fructose-6-phosphate <-> H+ + IDP + D-fructose-1,6-bisphosphate  (cytosol)
   Genes: 1590_._174_._peg_._2050 or 1590_._174_._peg_._56

160. UTP:D-fructose-6-phosphate 1-phosphotransferase, EC 2.7.1.11
   UTP + D-fructose-6-phosphate <-> UDP + H+ + D-fructose-1,6-bisphosphate  (cytosol)
   Genes: 1590_._174_._peg_._2050 or 1590_._174_._peg_._56

161. ADP:D-fructose-6-phosphate 1-phosphotransferase, EC 2.7.1.146
   ADP + D-fructose-6-phosphate <-> AMP + 2 H+ + D-fructose-1,6-bisphosphate  (cytosol)
   Genes: 1590_._174_._peg_._1490 or 1590_._174_._peg_._1743

162. CTP:D-fructose-6-phosphate 1-phosphotransferase, EC 2.7.1.11
   CTP + D-fructose-6-phosphate <-> H+ + CDP + D-fructose-1,6-bisphosphate  (cytosol)
   Genes: 1590_._174_._peg_._2050 or 1590_._174_._peg_._56

163. D-Mannitol-1-phosphate:NAD+ 5-oxidoreductase, EC 1.1.1.17
   NAD + D-mannitol-1-phosphate <-> NADH + H+ + D-fructose-6-phosphate  (cytosol)
   Genes: 1590_._174_._peg_._1216 or 1590_._174_._peg_._1216

164. D-mannose-6-phosphate aldose-ketose-isomerase, EC 5.3.1.8
   D-mannose-6-phosphate <-> D-fructose-6-phosphate  (cytosol)
   Genes: 1590_._174_._peg_._1344

165. D-glucose-6-phosphate aldose-ketose-isomerase, EC 5.3.1.9
   D-glucose-6-phosphate <-> D-fructose-6-phosphate  (cytosol)
   Genes: 1590_._174_._peg_._2768

166. Maltodextrin glucosidase (maltoheptaose)
   H2O + Maltoheptaose <-> D-Glucose + Maltohexaose  (cytosol)
   Genes: 1590_._174_._peg_._2363 or 1590_._174_._peg_._2368 or 1590_._174_._peg_._2382

167. Gal-beta1->3GalNAc-beta1->4Gal-beta1->4Glc-beta1->1'Cer galactohydrolase, EC 3.2.1.23
   H2O + GA1 <-> Galactose + GA2  (cytosol)
   Genes: 1590_._174_._peg_._873

168. ATP:nucleoside-phosphate phosphotransferase, EC 2.7.4.4
   ATP + Nucleoside phosphate <-> ADP + NDP  (cytosol)
   Genes: 1590_._174_._peg_._2264

169. L-Serine hydro-lyase (adding homocysteine), EC 4.2.1.22
   L-Serine + Homocysteine <-> H2O + Cystathionine  (cytosol)
   Genes: 1590_._174_._peg_._1205 or 1590_._174_._peg_._1205

170. CDP-diacylglycerol synthetase (n-C14:1), EC 2.7.7.41
   CTP + 1,2-ditetradec-7-enoyl-sn-glycerol 3-phosphate <-> PPi + H+ + CDP-1,2-ditetradec-7-enoylglycerol  (cytosol)
   Genes: 1590_._174_._peg_._3017

171. NADH dehydrogenase (menaquinone-8 & 0 protons), EC 1.6.5.3
   NADH + H+ + Menaquinone 8 -> NAD + Menaquinol 8  (cytosol)
   Genes: 1590_._174_._peg_._1155

172. galactosyltransferase I (LPS core synthesis)
   UDP-glucose + glucosyl-inner core oligosaccharide lipid A <-> UDP + galactosyl-glucosyl-inner core oligosaccharide lipid A  (cytosol)
   Genes: 1590_._174_._peg_._402

173. quinone reductase, EC 1.6.5.2, 1.6.5.3
   NADH + H+ + 2-Demethylmenaquinone 8 -> NAD + 2-Demethylmenaquinol 8  (cytosol)
   Genes: 1590_._174_._peg_._1155

174. rxn03185, EC 2.4.99.8
   CMP-N-acetylneuraminate + GD1a <-> CMP + H+ + GT1b  (cytosol)
   Genes: 1590_._174_._peg_._2255

175. rxn02687, EC 1.1.1.379, 1.2.1.-
   NAD + (R)-Mandelate <-> NADH + H+ + Benzoylformate  (cytosol)
   Genes: 1590_._174_._peg_._2711

176. ATP:sedoheptulose 1-phosphotransferase, EC 2.7.1.3
   ATP + Volemulose <-> ADP + Sedoheptulose 1-phosphate  (cytosol)
   Genes: 1590_._174_._peg_._211

177. reduced-riboflavin:NAD+ oxidoreductase, EC 1.5.1.30, 1.5.1.41
   NADH + 2 H+ + Riboflavin <-> NAD + Reduced riboflavin  (cytosol)
   Genes: 1590_._174_._peg_._2252

178. 2-Acetolactate carboxy-lyase, EC 4.1.1.5
   H+ + ALCTT -> CO2 + ACTN  (cytosol)
   Genes: 1590_._174_._peg_._3038

179. NAD kinase (dTTP), EC 2.7.1.23
   NAD + TTP <-> NADP + H+ + dTDP  (cytosol)
   Genes: 1590_._174_._peg_._2961

180. methionyl aminopeptidase
   H2O + gly-pro-L -> Glycine + L-Proline  (cytosol)
   Genes: 1590_._174_._peg_._1204 or 1590_._174_._peg_._2248

181. isotetradecanoyl-phosphatidate cytidylyltransferase, EC 2.7.7.41
   CTP + 1,2-diisotetradecanoyl-sn-glycerol 3-phosphate <-> PPi + H+ + CDP-1,2-diisotetradecanoylglycerol  (cytosol)
   Genes: 1590_._174_._peg_._3017

182. lactate oxidation, EC 1.1.2.3
   L-Lactate + Ubiquinone-8 -> Pyruvate + Ubiquinol-8  (cytosol)
   Genes: 1590_._174_._peg_._1027 or 1590_._174_._peg_._2567 or 1590_._174_._peg_._2614 or 1590_._174_._peg_._3229 or 1590_._174_._peg_._484 or 1590_._174_._peg_._765

183. 2-Acetolactate pyruvate-lyase (carboxylating), EC 2.2.1.6
   TPP + ALCTT <-> Pyruvate + 2-Hydroxyethyl-ThPP  (cytosol)
   Genes: 1590_._174_._peg_._60

184. Biuret amidohydrolase, EC 3.5.1.84
   H2O + H+ + Biuret <-> CO2 + NH3 + Urea  (cytosol)
   Genes: 1590_._174_._peg_._2299 or 1590_._174_._peg_._2784

185. D-ribose aldose-ketose-isomerase, EC 5.3.1.20
   D-Ribose <-> D-Ribulose  (cytosol)
   Genes: 1590_._174_._peg_._662

186. 14-methyl-trans-pentadec-2-enoyl-ACP:NAD+ oxidoreductase (A-specific), EC 1.3.1.0
   NADH + H+ + 14-methyl-trans-pentadec-2-enoyl-ACP -> NAD + 14-methyl-pentadecanoyl-ACP  (cytosol)
   Genes: 1590_._174_._peg_._641

187. Undecaprenyl-diphospho-N-acetylmuramoyl-(N-acetylglucosamine)-, EC 6.3.1.2
   ATP + NH3 + Undecaprenyl-diphospho-N-acetylmuramoyl-(N-acetylglucosamine)-L-alanyl-D-glutamyl-L-lysyl-D-alanyl-D-alanine -> ADP + Phosphate + H+ + Undecaprenyl-diphospho-N-acetylmuramoyl-(N-acetylglucosamine)-L-alanyl-D-glutaminyl-L-lysyl-D-alanyl-D-alanine  (cytosol)
   Genes: 1590_._174_._peg_._2233

188. 10-methyl-trans-undec-2-enoyl-ACP:NAD+ oxidoreductase (A-specific), EC 1.3.1.0
   NADH + H+ + 10-methyl-trans-undec-2-enoyl-ACP -> NAD + 10-methyl-undecanoyl-ACP  (cytosol)
   Genes: 1590_._174_._peg_._641

189. 10-methyl-undecanoyl-ACP:malonyl-[acyl-carrier-protein] C-acyltransferase (decarboxylating), EC 2.3.1.0
   Malonyl-acyl-carrierprotein- + 10-methyl-undecanoyl-ACP -> CO2 + ACP + 12-methyl-3-oxo-tridecanoyl-ACP  (cytosol)
   Genes: (1590_._174_._peg_._651 or 1590_._174_._peg_._999) and 1590_._174_._peg_._647

190. 6-methyl-trans-hept-2-enoyl-ACP:NAD+ oxidoreductase (A-specific), EC 1.3.1.0
   NADH + H+ + 6-methyl-trans-hept-2-enoyl-ACP -> NAD + 6-methyl-heptanoyl-ACP  (cytosol)
   Genes: 1590_._174_._peg_._641

191. 6-methyl-heptanoyl-ACP:malonyl-[acyl-carrier-protein] C-acyltransferase (decarboxylating), EC 2.3.1.0
   Malonyl-acyl-carrierprotein- + 6-methyl-heptanoyl-ACP -> CO2 + ACP + 8-methyl-3-oxo-nonanoyl-ACP  (cytosol)
   Genes: (1590_._174_._peg_._651 or 1590_._174_._peg_._999) and 1590_._174_._peg_._647

192. guanylate kinase (GMP:dATP)
   H+ + dATP + GMP <-> GDP + dADP  (cytosol)
   Genes: 1590_._174_._peg_._2264

193. rxn03282, EC 1.1.1.1
   NAD + 5beta-Cholestane-3alpha,7alpha,26-triol <-> NADH + H+ + 3alpha,7alpha-Dihydroxy-5beta-cholestan-26-al  (cytosol)
   Genes: 1590_._174_._peg_._1138 or 1590_._174_._peg_._1661 or 1590_._174_._peg_._1741 or 1590_._174_._peg_._1952 or 1590_._174_._peg_._654

194. Isomaltose 6-alpha-D-glucanohydrolase, EC 3.2.1.10
   H2O + Brachiose -> 2 D-Glucose  (cytosol)
   Genes: 1590_._174_._peg_._2363 or 1590_._174_._peg_._2368 or 1590_._174_._peg_._2382

195. RNA transcription
   -> RNA transcription  (cytosol)
   Genes: (1590_._174_._peg_._3079 or 1590_._174_._peg_._502) and 1590_._174_._peg_._16 and 1590_._174_._peg_._1722 and 1590_._174_._peg_._2281 and 1590_._174_._peg_._2503 and 1590_._174_._peg_._2504 and 1590_._174_._peg_._3023 and 1590_._174_._peg_._49 and 1590_._174_._peg_._50

196. farnesyl-diphosphate:farnesyl-diphosphate farnesyltransferase (4,4'-diapophytoene forming), EC 2.5.1.96
   2 PPi + 2 H+ + Dehydrosqualene -> 2 Farnesyldiphosphate  (cytosol)
   Genes: 1590_._174_._peg_._1834

197. N-Methylhexanamide amidohydrolase, EC 3.5.1.39
   H2O + N-Methylhexanamide <-> Methanamine + Hexanoate  (cytosol)
   Genes: 1590_._174_._peg_._1104

198. CDP-diacylglycerol synthetase (n-C12:0), EC 2.7.7.41
   CTP + 1,2-didodecanoyl-sn-glycerol 3-phosphate <-> PPi + H+ + CDP-1,2-didodecanoylglycerol  (cytosol)
   Genes: 1590_._174_._peg_._3017

199. alpha-D-Hexose 1-phosphate 1,6-phosphomutase, EC 5.4.2.2
   alpha-D-Hexose 1-phosphate <-> alpha-D-Hexose 6-phosphate  (cytosol)
   Genes: 1590_._174_._peg_._1694 or 1590_._174_._peg_._2481

200. Acetyl-CoA:maltose O-acetyltransferase, EC 2.3.1.79
   Acetyl-CoA + Maltose -> CoA + Acetyl-maltose  (cytosol)
   Genes: 1590_._174_._peg_._1523

201. aminopeptidase, EC 3.4.13.18
   H2O + Ala-Leu -> L-Alanine + L-Leucine  (cytosol)
   Genes: 1590_._174_._peg_._1204 or 1590_._174_._peg_._2248

202. isotetradecanoyl-lipoteichoic acid synthesis (n=24), linked, unsubstituted, EC 2.7.8.12
   24 CDPglycerol + Diglucosyl-1,2 diisotetradecanoylglycerol <-> 24 CMP + 24 H+ + Isotetradecanoyllipoteichoic acid (n=24), linked, unsubstituted  (cytosol)
   Genes: 1590_._174_._peg_._1193

203. isotetradecanoyl-lipoteichoic acid synthesis (n=24), unlinked, D-alanine substituted
   24 ATP + 24 D-Alanine + Isotetradecanoyllipoteichoic acid (n=24), linked, unsubstituted -> 24 PPi + 24 AMP + 48 H+ + Isotetradecanoyllipoteichoic acid (n=24), linked, D-alanine substituted  (cytosol)
   Genes: 1590_._174_._peg_._3048

204. isotetradecanoyl-lipoteichoic acid synthesis (n=24), linked, glucose substituted, EC 2.4.1.52
   24 UDP-glucose + Isotetradecanoyllipoteichoic acid (n=24), linked, unsubstituted <-> 24 UDP + Isotetradecanoyllipoteichoic acid (n=24), linked, glucose substituted  (cytosol)
   Genes: 1590_._174_._peg_._2033 or 1590_._174_._peg_._2034 or 1590_._174_._peg_._2035 or 1590_._174_._peg_._686

205. Secondary_alcohol:NAD+ oxidoreductase, EC 1.1.1.1
   NAD + Secondary alcohol <-> NADH + H+ + Ketone  (cytosol)
   Genes: 1590_._174_._peg_._1138 or 1590_._174_._peg_._1661 or 1590_._174_._peg_._1741 or 1590_._174_._peg_._1952 or 1590_._174_._peg_._654

206. Protein biosynthesis
   -> Protein biosynthesis  (cytosol)
   Genes: (1590_._174_._peg_._103 or 1590_._174_._peg_._548) and (1590_._174_._peg_._1455 or 1590_._174_._peg_._2222) and (1590_._174_._peg_._28 or 1590_._174_._peg_._2967) and (1590_._174_._peg_._3171 or 1590_._174_._peg_._55) and 1590_._174_._peg_._1086 and 1590_._174_._peg_._1123 and 1590_._174_._peg_._1130 and 1590_._174_._peg_._1449 and 1590_._174_._peg_._1450 and 1590_._174_._peg_._1462 and 1590_._174_._peg_._1463 and 1590_._174_._peg_._15 and 1590_._174_._peg_._17 and 1590_._174_._peg_._1709 and 1590_._174_._peg_._1711 and 1590_._174_._peg_._1713 and 1590_._174_._peg_._1721 and 1590_._174_._peg_._1757 and 1590_._174_._peg_._18 and 1590_._174_._peg_._2 and 1590_._174_._peg_._2039 and 1590_._174_._peg_._2088 and 1590_._174_._peg_._2166 and 1590_._174_._peg_._2168 and 1590_._174_._peg_._2169 and 1590_._174_._peg_._22 and 1590_._174_._peg_._2211 and 1590_._174_._peg_._2212 and 1590_._174_._peg_._2245 and 1590_._174_._peg_._2247 and 1590_._174_._peg_._2268 and 1590_._174_._peg_._2275 and 1590_._174_._peg_._2286 and 1590_._174_._peg_._2290 and 1590_._174_._peg_._23 and 1590_._174_._peg_._2323 and 1590_._174_._peg_._2324 and 1590_._174_._peg_._24 and 1590_._174_._peg_._25 and 1590_._174_._peg_._26 and 1590_._174_._peg_._27 and 1590_._174_._peg_._29 and 1590_._174_._peg_._3 and 1590_._174_._peg_._30 and 1590_._174_._peg_._3012 and 1590_._174_._peg_._3061 and 1590_._174_._peg_._3062 and 1590_._174_._peg_._3069 and 1590_._174_._peg_._3076 and 1590_._174_._peg_._3077 and 1590_._174_._peg_._31 and 1590_._174_._peg_._3193 and 1590_._174_._peg_._32 and 1590_._174_._peg_._3212 and 1590_._174_._peg_._33 and 1590_._174_._peg_._34 and 1590_._174_._peg_._35 and 1590_._174_._peg_._36 and 1590_._174_._peg_._37 and 1590_._174_._peg_._38 and 1590_._174_._peg_._39 and 1590_._174_._peg_._40 and 1590_._174_._peg_._41 and 1590_._174_._peg_._42 and 1590_._174_._peg_._443 and 1590_._174_._peg_._444 and 1590_._174_._peg_._445 and 1590_._174_._peg_._46 and 1590_._174_._peg_._47 and 1590_._174_._peg_._708 and 1590_._174_._peg_._736 and 1590_._174_._peg_._772 and 1590_._174_._peg_._777

207. CDP-diacylglycerol synthetase (n-C16:1), EC 2.7.7.41
   CTP + 1,2-dihexadec-9-enoyl-sn-glycerol 3-phosphate <-> PPi + H+ + CDP-1,2-dihexadec-9-enoylglycerol  (cytosol)
   Genes: 1590_._174_._peg_._3017

208. anteisopentadecanoyl-phosphatidate cytidylyltransferase, EC 2.7.7.41
   CTP + 1,2-dianteisopentadecanoyl-sn-glycerol 3-phosphate <-> PPi + H+ + CDP-1,2-dianteisopentadecanoylglycerol  (cytosol)
   Genes: 1590_._174_._peg_._3017

209. Maltodextrin glucosidase (dextrin)
   5 H2O + Dextrin -> 6 D-Glucose  (cytosol)
   Genes: 1590_._174_._peg_._2363 or 1590_._174_._peg_._2368 or 1590_._174_._peg_._2382

210. UDPglucosamine 4-epimerase, EC 5.1.3.16
   UDP-glucosamine <-> UDP-galactosamine  (cytosol)
   Genes: 1590_._174_._peg_._1426 or 1590_._174_._peg_._2342 or 1590_._174_._peg_._2858 or 1590_._174_._peg_._879

211. Arbutin 6-phosphate glucohydrolase, EC 3.2.1.86
   H2O + Arbutin-6P <-> D-glucose-6-phosphate + Quinol  (cytosol)
   Genes: 1590_._174_._peg_._1924 or 1590_._174_._peg_._207 or 1590_._174_._peg_._2097 or 1590_._174_._peg_._2910 or 1590_._174_._peg_._3206 or 1590_._174_._peg_._787 or 1590_._174_._peg_._788 or 1590_._174_._peg_._963 or 1590_._174_._peg_._964 or 1590_._174_._peg_._967

212. trehalose 6-phosphate:phosphate b-D-glucosyltransferase, EC 2.4.1.216
   Phosphate + Trehalose 6-phosphate <-> D-glucose-6-phosphate + beta-D-Glucose 1-phosphate  (cytosol)
   Genes: 1590_._174_._peg_._1693

213. 6-phospho-beta-glucosidase
   H2O + Salicin-6P -> D-glucose-6-phosphate + Saligenin  (cytosol)
   Genes: 1590_._174_._peg_._1924 or 1590_._174_._peg_._207 or 1590_._174_._peg_._2097 or 1590_._174_._peg_._2910 or 1590_._174_._peg_._3206 or 1590_._174_._peg_._787 or 1590_._174_._peg_._788 or 1590_._174_._peg_._963 or 1590_._174_._peg_._964 or 1590_._174_._peg_._967

214. citrate oxaloacetate-lyase (forming acetate from the pro-S carboxymethyl group of citrate), EC 4.1.3.6
   Citrate <-> Acetate + Oxaloacetate  (cytosol)
   Genes: 1590_._174_._peg_._478 or 1590_._174_._peg_._477 or 1590_._174_._peg_._479

215. ATP:erythritol 4-phosphotransferase, EC 2.7.1.27
   ATP + Phycite <-> ADP + D-Erythritol 4-phosphate  (cytosol)
   Genes: 1590_._174_._peg_._2550 or 1590_._174_._peg_._892

216. 3-Oxooctodecanoyl-ACP:malonyl-[acyl-carrier-protein] C-acyltransferase (decarboxylating), EC 2.3.1.0
   hexadecanoyl-acp + Malonyl-acyl-carrierprotein- -> CO2 + ACP + 3-Oxooctodecanoyl-ACP  (cytosol)
   Genes: (1590_._174_._peg_._651 or 1590_._174_._peg_._999) and 1590_._174_._peg_._647

217. rxn04132
   H2O + 5-Hydroxyisourate -> CO2 + H+ + (R)-Allantoin  (cytosol)

218. L-Lactate dehydrogenase (menaquinone), EC 1.1.2.3
   L-Lactate + Menaquinone 8 -> Pyruvate + Menaquinol 8  (cytosol)
   Genes: 1590_._174_._peg_._1027 or 1590_._174_._peg_._2567 or 1590_._174_._peg_._2614 or 1590_._174_._peg_._3229 or 1590_._174_._peg_._484 or 1590_._174_._peg_._765

219. Se-Adenosylselenohomocysteine hydrolase, EC 3.3.1.1
   H2O + Se-Adenosylselenohomocysteine <-> Adenosine + Selenohomocysteine  (cytosol)
   Genes: 1590_._174_._peg_._659

220. L-Serine hydro-lyase (adding homocysteine), EC 4.2.1.22
   L-Serine + Selenohomocysteine <-> H2O + Selenocystathionine  (cytosol)
   Genes: 1590_._174_._peg_._1205

221. anteisopentadecanoyl-lipoteichoic acid synthesis (n=24), linked, unsubstituted, EC 2.7.8.12
   24 CDPglycerol + Diglucosyl-1,2 dianteisopentadecanoylglycerol <-> 24 CMP + 24 H+ + Anteisopentadecanoyllipoteichoic acid (n=24), linked, unsubstituted  (cytosol)
   Genes: 1590_._174_._peg_._1193

222. anteisopentadecanoyl-lipoteichoic acid synthesis (n=24), linked, glucose substituted, EC 2.4.1.52
   24 UDP-glucose + Anteisopentadecanoyllipoteichoic acid (n=24), linked, unsubstituted <-> 24 UDP + Anteisopentadecanoyllipoteichoic acid (n=24), linked, glucose substituted  (cytosol)
   Genes: 1590_._174_._peg_._2033 or 1590_._174_._peg_._2034 or 1590_._174_._peg_._2035 or 1590_._174_._peg_._686

223. anteisopentadecanoyl-lipoteichoic acid synthesis (n=24), unlinked, D-alanine substituted
   24 ATP + 24 D-Alanine + Anteisopentadecanoyllipoteichoic acid (n=24), linked, unsubstituted -> 24 PPi + 24 AMP + 47 H+ + Anteisopentadecanoyllipoteichoic acid (n=24), linked, D-alanine substituted  (cytosol)
   Genes: 1590_._174_._peg_._3048

224. ATP:protein-L-histidine N(pi)-phosphotransferase, EC 2.7.13.1
   ATP + Protein histidine <-> ADP + H+ + Protein N-pros-phosphohistidine  (cytosol)
   Genes: 1590_._174_._peg_._1158 or 1590_._174_._peg_._1235 or 1590_._174_._peg_._1482

225. CDP-diacylglycerol synthetase (n-C18:1), EC 2.7.7.41
   CTP + 1,2-dioctadec-11-enoyl-sn-glycerol 3-phosphate <-> PPi + H+ + CDP-1,2-dioctadec-11-enoylglycerol  (cytosol)
   Genes: 1590_._174_._peg_._3017

226. rxn06750, EC 2.4.99.8
   CMP-N-acetylneuraminate + GM2 <-> CMP + H+ + GD2  (cytosol)
   Genes: 1590_._174_._peg_._2255

227. CDP-diacylglycerol synthetase (n-C16:0), EC 2.7.7.41
   CTP + 1,2-dihexadecanoyl-sn-glycerol 3-phosphate <-> PPi + H+ + CDP-1,2-dihexadecanoylglycerol  (cytosol)
   Genes: 1590_._174_._peg_._3017

228. PPTT, EC 2.5.1.-, 2.5.1.33
   Isopentenyldiphosphate + pendp -> PPi + H+ + all-trans-Hexaprenyl diphosphate  (cytosol)
   Genes: (1590_._174_._peg_._14 or 1590_._174_._peg_._458) or 1590_._174_._peg_._13

229. trans-hexaprenyltranstransferase, EC 2.5.1.-, 2.5.1.30
   Isopentenyldiphosphate + all-trans-Hexaprenyl diphosphate -> PPi + H+ + all-trans-Heptaprenyl diphosphate  (cytosol)
   Genes: (1590_._174_._peg_._14 or 1590_._174_._peg_._458) and 1590_._174_._peg_._13

230. rxn12008, EC 2.5.1.-
   Isopentenyldiphosphate + all-trans-Heptaprenyl diphosphate -> PPi + H+ + Farnesylfarnesylgeraniol  (cytosol)

231. 4-methyl-trans-pent-2-enoyl-ACP:NAD+ oxidoreductase (A-specific), EC 1.3.1.0
   NADH + H+ + 4-methyl-trans-pent-2-enoyl-ACP -> NAD + 4-methyl-pentanoyl-ACP  (cytosol)
   Genes: 1590_._174_._peg_._641

232. 4-methyl-pentanoyl-ACP:malonyl-[acyl-carrier-protein] C-acyltransferase (decarboxylating), EC 2.3.1.0
   Malonyl-acyl-carrierprotein- + 4-methyl-pentanoyl-ACP -> CO2 + ACP + 6-methyl-3-oxo-heptanoyl-ACP  (cytosol)
   Genes: (1590_._174_._peg_._651 or 1590_._174_._peg_._999) and 1590_._174_._peg_._647

233. 12-methyl-trans-tridec-2-enoyl-ACP:NAD+ oxidoreductase (A-specific), EC 1.3.1.0
   NADH + H+ + 12-methyl-trans-tridec-2-enoyl-ACP -> NAD + 12-methyl-tridecanoyl-ACP  (cytosol)
   Genes: 1590_._174_._peg_._641

234. 12-methyl-tridecanoyl-ACP:malonyl-[acyl-carrier-protein] C-acyltransferase (decarboxylating), EC 2.3.1.0
   Malonyl-acyl-carrierprotein- + 12-methyl-tridecanoyl-ACP -> CO2 + ACP + 14-methyl-3-oxo-pentadecanoyl-ACP  (cytosol)
   Genes: (1590_._174_._peg_._651 or 1590_._174_._peg_._999) and 1590_._174_._peg_._647

235. [Protein]-L-serine epimerase, EC 5.1.1.16
   Protein serine <-> [Protein]-D-serine  (cytosol)
   Genes: 1590_._174_._peg_._1506

236. ADP:D-ribose-5-phosphate adenylyltransferase, EC 2.7.7.35
   ADP + ribose-5-phosphate <-> Phosphate + ADPribose  (cytosol)
   Genes: 1590_._174_._peg_._1196

237. isopentadecanoyl-lipoteichoic acid synthesis (n=24), linked, unsubstituted, EC 2.7.8.12
   24 CDPglycerol + Diglucosyl-1,2 diisopentadecanoylglycerol <-> 24 CMP + 24 H+ + Isopentadecanoyllipoteichoic acid (n=24), linked, unsubstituted  (cytosol)
   Genes: 1590_._174_._peg_._1193

238. isopentadecanoyl-lipoteichoic acid synthesis (n=24), linked, glucose substituted, EC 2.4.1.52
   24 UDP-glucose + Isopentadecanoyllipoteichoic acid (n=24), linked, unsubstituted <-> 24 UDP + Isopentadecanoyllipoteichoic acid (n=24), linked, glucose substituted  (cytosol)
   Genes: 1590_._174_._peg_._2033 or 1590_._174_._peg_._2034 or 1590_._174_._peg_._2035 or 1590_._174_._peg_._686

239. isopentadecanoyl-lipoteichoic acid synthesis (n=24), unlinked, D-alanine substituted
   24 ATP + 24 D-Alanine + Isopentadecanoyllipoteichoic acid (n=24), linked, unsubstituted -> 24 PPi + 24 AMP + 48 H+ + Isopentadecanoyllipoteichoic acid (n=24), linked, D-alanine substituted  (cytosol)
   Genes: 1590_._174_._peg_._3048

240. CMP-N-acetylneuraminate:alpha-N-acetylneuraminyl-2,3-beta-D-galactoside alpha-2,8-N-acetylneuraminyltransferase, EC 2.4.99.8
   CMP-N-acetylneuraminate + alpha-N-Acetylneuraminyl-2,3-beta-D-galactosyl-R <-> CMP + H+ + alpha-N-Acetylneuraminyl-2,8-alpha-N-acetylneuraminyl-2,3-beta-D- galactosyl-R  (cytosol)
   Genes: 1590_._174_._peg_._2255

241. Lysolecithin 2,3-acylmutase, EC 5.4.1.1
   3-Lysolecithin <-> 2-Lysolecithin  (cytosol)
   Genes: 1590_._174_._peg_._2542

242. ADP:alpha-D-aldose-1-phosphate adenylyltransferase, EC 2.7.7.36
   ADP + beta-L-Aldose 1-phosphate <-> Phosphate + H+ + ADP-aldose  (cytosol)
   Genes: 1590_._174_._peg_._2079

243. isopentadecanoyl-phosphatidate cytidylyltransferase, EC 2.7.7.41
   CTP + 1,2-diisopentadecanoyl-sn-glycerol 3-phosphate <-> PPi + H+ + CDP-1,2-diisopentadecanoylglycerol  (cytosol)
   Genes: 1590_._174_._peg_._3017

244. Dihydrolipoamide:NAD+ oxidoreductase, EC 1.8.1.4
   NAD + Dihydrolipoamide <-> NADH + H+ + Lipoamide  (cytosol)
   Genes: 1590_._174_._peg_._2303

245. 2-oxoglutarate:[dihydrolipoyllysine-residue succinyltransferase]-lipoyllysine 2-oxidoreductase (decarboxylating, acceptor-succinylating), EC 1.2.4.2
   2-Oxoglutarate + H+ + Lipoamide <-> CO2 + S-Succinyldihydrolipoamide  (cytosol)
   Genes: 1590_._174_._peg_._2515

246. 6-phospho-beta-D-glucosyl-(1->4)-D-glucose 6-phosphoglucohydrolase, EC 3.2.1.86
   H2O + cellobiose 6-phoshate -> D-Glucose + D-glucose-6-phosphate  (cytosol)
   Genes: (1590_._174_._peg_._1924 or 1590_._174_._peg_._207 or 1590_._174_._peg_._2097 or 1590_._174_._peg_._2910 or 1590_._174_._peg_._3206 or 1590_._174_._peg_._787 or 1590_._174_._peg_._788 or 1590_._174_._peg_._963 or 1590_._174_._peg_._964 or 1590_._174_._peg_._967) or (1590_._174_._peg_._1924 or 1590_._174_._peg_._207 or 1590_._174_._peg_._2097 or 1590_._174_._peg_._2910 or 1590_._174_._peg_._3206 or 1590_._174_._peg_._787 or 1590_._174_._peg_._788 or 1590_._174_._peg_._963 or 1590_._174_._peg_._964 or 1590_._174_._peg_._967)

247. 8-methyl-trans-non-2-enoyl-ACP:NAD+ oxidoreductase (A-specific), EC 1.3.1.0
   NADH + H+ + 8-methyl-trans-non-2-enoyl-ACP -> NAD + 8-methyl-nonanoyl-ACP  (cytosol)
   Genes: 1590_._174_._peg_._641

248. 8-methyl-nonanoyl-ACP:malonyl-[acyl-carrier-protein] C-acyltransferase (decarboxylating), EC 2.3.1.0
   Malonyl-acyl-carrierprotein- + 8-methyl-nonanoyl-ACP -> CO2 + ACP + 10-methyl-3-oxo-undecanoyl-ACP  (cytosol)
   Genes: (1590_._174_._peg_._651 or 1590_._174_._peg_._999) and 1590_._174_._peg_._647

249. myristoyl-lipoteichoic acid synthesis (n=24), linked, unsubstituted, EC 2.7.8.12
   24 CDPglycerol + Diglucosyl-1,2 dimyristoylglycerol <-> 24 CMP + 24 H+ + Myristoyllipoteichoic acid (n=24), linked, unsubstituted  (cytosol)
   Genes: 1590_._174_._peg_._1193

250. myristoyl-lipoteichoic acid synthesis (n=24), unlinked, D-alanine substituted
   24 ATP + 24 D-Alanine + Myristoyllipoteichoic acid (n=24), linked, unsubstituted -> 24 PPi + 24 AMP + 50 H+ + Myristoyllipoteichoic acid (n=24), linked, D-alanine substituted  (cytosol)
   Genes: 1590_._174_._peg_._3048

251. myristoyl-lipoteichoic acid synthesis (n=24), linked, glucose substituted, EC 2.4.1.52
   24 UDP-glucose + Myristoyllipoteichoic acid (n=24), linked, unsubstituted <-> 24 UDP + Myristoyllipoteichoic acid (n=24), linked, glucose substituted  (cytosol)
   Genes: 1590_._174_._peg_._2033 or 1590_._174_._peg_._2034 or 1590_._174_._peg_._2035 or 1590_._174_._peg_._686

252. Undecaprenyl-diphospho-N-acetylmuramoyl-(N-acetylglucosamine)-, EC 6.3.1.2
   ATP + NH3 + Undecaprenyl-diphospho-N-acetylmuramoyl--N-acetylglucosamine-L-ala-D-glu-meso-2-6-diaminopimeloyl-D-ala-D-ala -> ADP + Phosphate + H+ + Undecaprenyl-diphospho-N-acetylmuramoyl-(N-acetylglucosamine)-L-alanyl-D-glutaminyl-meso-2,6-diaminopimeloyl-D-alanyl-D-alanine  (cytosol)
   Genes: 1590_._174_._peg_._2233

253. CDP-glycerol:poly(glycerophosphate) glycerophosphotransferase, EC 2.7.8.12
   45 CDPglycerol + N-Acetyl-beta-D-mannosaminyl-1,4-N-acetyl-D- glucosaminyldiphosphoundecaprenol <-> 45 CMP + 45 H+ + Prenol-45n teichoic acid  (cytosol)
   Genes: 1590_._174_._peg_._1193

254. Poly(glycerol-phosphate) alpha-glucosyltransferase, EC 2.4.1.52
   45 UDP-glucose + Prenol-45n teichoic acid <-> 45 UDP + Prenol-45n teichoic acid-glucose substituted  (cytosol)
   Genes: 1590_._174_._peg_._2033 or 1590_._174_._peg_._2034 or 1590_._174_._peg_._2035 or 1590_._174_._peg_._686

255. D-alanine-poly(phosphoribitol) ligase, EC 6.1.1.13
   45 ATP + 45 D-Alanine + Prenol-45n teichoic acid -> 45 PPi + 45 AMP + 90 H+ + Prenol-45n teichoic acid-alanine substituted  (cytosol)
   Genes: 1590_._174_._peg_._3045 and 1590_._174_._peg_._3046 and 1590_._174_._peg_._3048

256. adenylate kinase (Inorganic triphosphate)
   AMP + Triphosphate <-> ADP + PPi  (cytosol)
   Genes: 1590_._174_._peg_._20

257. rxn04133
   H2O + 5-Hydroxyisourate -> CO2 + H+ + Allantoin  (cytosol)

258. palmitoyl-lipoteichoic acid synthesis (n=24), linked, unsubstituted, EC 2.7.8.12
   24 CDPglycerol + Diglucosyl-1,2 dipalmitoylglycerol <-> 24 CMP + 24 H+ + Palmitoyllipoteichoic acid (n=24), linked, unsubstituted  (cytosol)
   Genes: 1590_._174_._peg_._1193

259. palmitoyl-lipoteichoic acid synthesis (n=24), linked, glucose substituted, EC 2.4.1.52
   24 UDP-glucose + Palmitoyllipoteichoic acid (n=24), linked, unsubstituted <-> 24 UDP + Palmitoyllipoteichoic acid (n=24), linked, glucose substituted  (cytosol)
   Genes: 1590_._174_._peg_._2033 or 1590_._174_._peg_._2034 or 1590_._174_._peg_._2035 or 1590_._174_._peg_._686

260. palmitoyl-lipoteichoic acid synthesis (n=24), unlinked, D-alanine substituted
   24 ATP + 24 D-Alanine + Palmitoyllipoteichoic acid (n=24), linked, unsubstituted -> 24 PPi + 24 AMP + 48 H+ + Palmitoyllipoteichoic acid (n=24), linked, D-alanine substituted  (cytosol)
   Genes: 1590_._174_._peg_._3048

261. Acetamide amidohydrolase, EC 3.5.1.4
   H2O + Acetamide -> NH3 + Acetate  (cytosol)
   Genes: 1590_._174_._peg_._3213

262. hydrogen peroxide reductase (thioredoxin), EC 1.11.1.-
   H2O2 + trdrd -> 2 H2O + trdox  (cytosol)
   Genes: Thioredoxin or Thioredoxin or Thioredoxin

263. trans-Octodec-2-enoyl-ACP:NAD+ oxidoreductase (A-specific), EC 1.3.1.0
   NADH + H+ + trans-Octodec-2-enoyl-ACP -> NAD + Octodecanoyl-ACP  (cytosol)
   Genes: 1590_._174_._peg_._641

264. rxn06759, EC 2.4.99.8
   CMP-N-acetylneuraminate + GM1 <-> CMP + H+ + GD1b  (cytosol)
   Genes: 1590_._174_._peg_._2255

265. CDP-diacylglycerol synthetase (n-C14:0), EC 2.7.7.41
   CTP + 1,2-ditetradecanoyl-sn-glycerol 3-phosphate <-> PPi + H+ + CDP-1,2-ditetradecanoylglycerol  (cytosol)
   Genes: 1590_._174_._peg_._3017

266. 2-dehydropantoate formaldehyde-lyase (3-methyl-2-oxobutanoate-forming), EC 2.1.2.11, 4.1.2.12
   2-Dehydropantoate <-> Formaldehyde + 3-Methyl-2-oxobutanoate  (cytosol)
   Genes: 1590_._174_._peg_._1563

267. formaldehyde:NAD+ oxidoreductase (mycothiol-formylating), EC 1.2.1.-, 1.2.1.66
   NAD + Formaldehyde + Mycothiol <-> NADH + H+ + S-Formylmycothiol  (cytosol)
   Genes: 1590_._174_._peg_._2711

268. rxn11584, EC 3.1.8.1
   H2O + Aryl dialkyl phosphate <-> H+ + Phenol + Dialkyl phosphate  (cytosol)
   Genes: 1590_._174_._peg_._1424

269. Adenosine 3',5'-bisphosphate 3'-phosphohydrolase, EC 3.1.3.7
   H2O + Adenosine 3-5-bisphosphate -> Phosphate + AMP  (cytosol)

270. Lysophospholipase L1 (2-acylglycerophosphoglycerol, n-C18:0) (periplasm), EC 3.1.1.5
   H+ + ocdca + Glycerophosphoglycerol -> H2O + 1-Acyl-sn-glycero-3-phosphoglycerol octadecanoyl  (cytosol)

271. Phospholipase A2 (phosphatidylglycerol, n-C18:0) (periplasm), EC 3.1.1.4
   H+ + ocdca + 1-Acyl-sn-glycero-3-phosphoglycerol octadecanoyl -> H2O + Phosphatidylglycerol dioctadecanoyl  (cytosol)

272. stearoyl-cardiolipin synthase
   2 Phosphatidylglycerol dioctadecanoyl -> Glycerol + Stearoylcardiolipin (B. subtilis)  (cytosol)

273. Lysophospholipase L2 (2-acylglycerophosphoethanolamine, n-C18:0), EC 3.1.1.5
   H+ + Glycerophosphoethanolamine + ocdca -> H2O + 2-Acyl-sn-glycero-3-phosphoethanolamine (n-C18:0)  (cytosol)

274. Phospholipase A1 (phosphatidylethanolamine, n-C18:0) (periplasm), EC 3.1.1.32
   H+ + ocdca + 2-Acyl-sn-glycero-3-phosphoethanolamine (n-C18:0) -> H2O + phosphatidylethanolamine dioctadecanoyl  (cytosol)

275. 2-octaprenyl-6-methoxyphenol hydroxylase
   O2 + 2-Octaprenyl-6-methoxyphenol -> H2O + 2-Octaprenyl-6-methoxy-1,4-benzoquinone  (cytosol)

276. 2-octaprenylphenol hydroxylase
   O2 + 2 2-Octaprenylphenol -> 2 2-Octaprenyl-6-hydroxyphenol  (cytosol)

277. TECA4S
   H2O + 30 UDP-glucose + 30 UDP-N-acetyl-D-galactosamine -> 30 UDP + 30 H+ + 30 UMP + tcam  (cytosol)

278. Methyltransferase, EC 2.1.1.-
   S-Adenosyl-L-methionine + Tetrahydropteroyltri-L-glutamate -> S-Adenosyl-homocysteine + H+ + 5-Methyltetrahydropteroyltri-L-glutamate  (cytosol)
   Genes: 1590_._174_._peg_._1077 or 1590_._174_._peg_._2077

279. S-Adenosyl-L-methionine:unsaturated-phospholipid methyltransferase (methenylating), EC 2.1.1.16
   S-Adenosyl-L-methionine + Phospholipid olefinic fatty acid <-> S-Adenosyl-homocysteine + H+ + Phospholipid methylene fatty acid  (cytosol)
   Genes: 1590_._174_._peg_._366

280. S-adenosylmethione:2-demthylmenaquinone methyltransferase (menaquinone 7)
   S-Adenosyl-homocysteine + H+ + Menaquinone 7 -> S-Adenosyl-L-methionine + 2dmmq7  (cytosol)

281. 1,4-dihydroxy-2-naphthoate octaprenyltransferase
   NADH + CO2 + PPi + H+ + 2dmmq7 -> NAD + 1-4-Dihydroxy-2-naphthoate + all-trans-Heptaprenyl diphosphate  (cytosol)

282. ADP:alpha-D-aldose-1-phosphate adenylyltransferase, EC 2.7.7.36
   ADP + Glucose-1-phosphate <-> Phosphate + ADPglucose  (cytosol)
   Genes: 1590_._174_._peg_._2079

283. glycogen synthase (ADPGlc), EC 2.4.1.21
   ADPglucose + glycogen(n-1) <-> ADP + Glycogen  (cytosol)
   Genes: 1590_._174_._peg_._1699

284. 1,4-alpha-glucan-branching enzyme
   Phosphate + Glycogen <-> Glucose-1-phosphate + glycogen(n-1)  (cytosol)
   Genes: 1590_._174_._peg_._1698

285. biotin-carboxyl-carrier-protein:carbon-dioxide ligase (ADP-forming), EC 6.3.4.14
   ATP + H2CO3 + Holo-[carboxylase] <-> ADP + Phosphate + H+ + Carboxybiotin-carboxyl-carrier protein  (cytosol)
   Genes: (1590_._174_._peg_._1001 or 1590_._174_._peg_._644) and 1590_._174_._peg_._2582

286. Acetyl-CoA:carbon-dioxide ligase (ADP-forming), EC 6.4.1.2
   Acetyl-CoA + Carboxybiotin-carboxyl-carrier protein -> Malonyl-CoA + Holo-[carboxylase]  (cytosol)
   Genes: (1590_._174_._peg_._1002 or 1590_._174_._peg_._643) and 1590_._174_._peg_._642